One subsystem of KBase model GCF_000300235.2, a genome-scale metabolic model of Thalassospira xiamenensis M-5 = DSM 17429: 67 reactions and 60 genes.
The model file names no subsystems; reactions are grouped by the subsystem or pathway that their identifiers have in BiGG, VMH, KEGG or MetaCyc, so a group may be only a fragment of its pathway.

1. guanosine-3',5'-bis(diphosphate) 3'-diphosphohydrolase, EC 3.1.7.2
   H2O + Guanosine 3',5'-bis(diphosphate) → PPi + GDP  (cytosol)
   Genes: TH3_RS10315

2. ATP:AMP phosphotransferase, EC 2.7.4.3
   ATP + AMP + H+ ⇌ 2 ADP  (cytosol)
   Genes: TH3_RS06155

3. AMP phosphoribohydrolase, EC 3.2.2.4
   H2O + AMP ⇌ ribose-5-phosphate + Adenine  (cytosol)
   Genes: TH3_RS02980

4. Adenine aminohydrolase, EC 3.5.4.2
   H2O + H+ + Adenine → NH3 + HYXN  (cytosol)
   Genes: TH3_RS02360 and ade

5. IMP:diphosphate phospho-D-ribosyltransferase, EC 2.4.2.8
   PRPP + HYXN → PPi + H+ + IMP  (cytosol)
   Genes: hpt

6. IMP:L-aspartate ligase (GDP-forming), EC 6.3.4.4
   GTP + L-Aspartate + IMP → Phosphate + GDP + 2 H+ + Adenylosuccinate  (cytosol)
   Genes: TH3_RS08690

7. N6-(1,2-dicarboxyethyl)AMP AMP-lyase (fumarate-forming), EC 4.3.2.2
   Adenylosuccinate ⇌ AMP + Fumarate  (cytosol)
   Genes: purB

8. 1-(5'-Phosphoribosyl)-5-amino-4-(N-succinocarboxamide)-imidazole AMP-lyase, EC 4.3.2.2
   SAICAR ⇌ H+ + Fumarate + AICAR  (cytosol)
   Genes: purB

9. 10-Formyltetrahydrofolate:5'-phosphoribosyl-5-amino-4-imidazolecarboxamide formyltransferase, EC 2.1.2.3
   10-Formyltetrahydrofolate + AICAR ⇌ Tetrahydrofolate + FAICAR  (cytosol)
   Genes: purH

10. 10-Formyltetrahydrofolate:5'-phosphoribosylglycinamide formyltransferase, EC 2.1.2.2
   10-Formyltetrahydrofolate + GAR ⇌ H+ + Tetrahydrofolate + N-Formyl-GAR  (cytosol)
   Genes: purN

11. 5'-Phosphoribosylformylglycinamide:L-glutamine amido-ligase (ADP-forming), EC 6.3.5.3
   H2O + ATP + L-Glutamine + N-Formyl-GAR → ADP + Phosphate + L-Glutamate + H+ + 5'-Phosphoribosylformylglycinamidine  (cytosol)
   Genes: purL and purS and purQ

12. 2-(Formamido)-N1-(5-phosphoribosyl)acetamidine cyclo-ligase (ADP-forming), EC 6.3.3.1
   ATP + 5'-Phosphoribosylformylglycinamidine ⇌ ADP + Phosphate + H+ + AIR  (cytosol)
   Genes: purM

13. IMP 1,2-hydrolase (decyclizing), EC 2.1.2.3, 3.5.4.10
   H2O + IMP ⇌ FAICAR  (cytosol)
   Genes: purH

14. Inosine 5'-monophosphate phosphohydrolase, EC 3.1.3.5, 3.1.3.99
   H2O + IMP → Phosphate + Inosine  (cytosol)
   Genes: TH3_RS09210

15. inosine:phosphate alpha-D-ribosyltransferase, EC 2.4.2.1, 2.4.2.15
   Phosphate + Inosine ⇌ HYXN + Ribose 1-phosphate  (cytosol)
   Genes: TH3_RS09255

16. hypoxanthine:NAD+ oxidoreductase, EC 1.17.1.4
   H2O + NAD + HYXN ⇌ NADH + H+ + XAN  (cytosol)
   Genes: xdhB or xdhA or xdhA

17. xanthine:NAD+ oxidoreductase, EC 1.1.1.204, 1.17.1.4
   H2O + NAD + XAN → NADH + H+ + Urate  (cytosol)
   Genes: xdhA and xdhB

18. Xanthosine ribohydrolase, EC 3.2.2.1, 3.2.2.8
   H2O + Xanthosine ⇌ D-Ribose + XAN  (cytosol)
   Genes: TH3_RS02365

19. Adenosine ribohydrolase, EC 3.2.2.1, 3.2.2.7, 3.2.2.8
   H2O + Adenosine ⇌ D-Ribose + Adenine  (cytosol)
   Genes: TH3_RS02365

20. Inosine ribohydrolase, EC 3.2.2.1, 3.2.2.2, 3.2.2.8
   H2O + Inosine ⇌ D-Ribose + HYXN  (cytosol)
   Genes: TH3_RS02365

21. Guanosine ribohydrolase, EC 3.2.2.1, 3.2.2.8
   H2O + Guanosine ⇌ D-Ribose + Guanine  (cytosol)
   Genes: TH3_RS02365

22. guanosine:phosphate alpha-D-ribosyltransferase, EC 2.4.2.1, 2.4.2.15
   Phosphate + Guanosine ⇌ Guanine + Ribose 1-phosphate  (cytosol)
   Genes: TH3_RS09255

23. GMP:diphosphate 5-phospho-alpha-D-ribosyltransferase, EC 2.4.2.22, 2.4.2.7, 2.4.2.8
   PRPP + Guanine → PPi + H+ + GMP  (cytosol)
   Genes: hpt or gpt

24. Guanosine 5'-monophosphate phosphohydrolase, EC 3.1.3.5
   H2O + GMP → Phosphate + Guanosine  (cytosol)
   Genes: TH3_RS09210

25. ATP:GMP phosphotransferase, EC 2.7.4.8
   ATP + H+ + GMP ⇌ ADP + GDP  (cytosol)
   Genes: gmk and phnN

26. Deoxyguanosine:orthophosphate ribosyltransferase, EC 2.4.2.1, 2.4.2.4
   Phosphate + Deoxyguanosine ⇌ Guanine + deoxyribose-1-phosphate  (cytosol)
   Genes: TH3_RS09255

27. Guanine aminohydrolase, EC 3.5.4.3
   H2O + H+ + Guanine → NH3 + XAN  (cytosol)
   Genes: TH3_RS18625

28. XMP:pyrophosphate phosphoribosyltransferase, EC 2.4.2.22, 2.4.2.8
   PRPP + XAN → PPi + H+ + XMP  (cytosol)
   Genes: hpt or gpt

29. Xanthosine-5'-phosphate:L-glutamine amido-ligase (AMP-forming), EC 6.3.5.2
   H2O + ATP + L-Glutamine + XMP → PPi + AMP + L-Glutamate + 3 H+ + GMP  (cytosol)
   Genes: guaA

30. Xanthosine 5'-phosphate phosphohydrolase, EC 3.1.3.5
   H2O + XMP → Phosphate + Xanthosine  (cytosol)
   Genes: TH3_RS09210

31. Xanthosine:orthophosphate ribosyltransferase, EC 2.4.2.-, 2.4.2.1
   Phosphate + Xanthosine ⇌ XAN + Ribose 1-phosphate  (cytosol)
   Genes: TH3_RS09255

32. Adenosine:phosphate alpha-D-ribosyltransferase, EC 2.4.2.1
   Phosphate + Adenosine ⇌ Adenine + Ribose 1-phosphate  (cytosol)
   Genes: TH3_RS09255

33. AMP:diphosphate phospho-D-ribosyltransferase, EC 2.4.2.7, 2.4.2.8
   PRPP + Adenine → PPi + AMP + H+  (cytosol)
   Genes: TH3_RS08205

34. Deoxyadenosine:orthophosphate ribosyltransferase, EC 2.4.2.1
   Phosphate + Deoxyadenosine ⇌ Adenine + deoxyribose-1-phosphate  (cytosol)
   Genes: TH3_RS09255

35. Deoxyinosine:orthophosphate ribosyltransferase, EC 2.4.2.1, 2.4.2.4
   Phosphate + Deoxyinosine ⇌ HYXN + deoxyribose-1-phosphate  (cytosol)
   Genes: TH3_RS09255

36. IMP:NAD+ oxidoreductase, EC 1.1.1.205
   H2O + NAD + IMP ⇌ NADH + H+ + XMP  (cytosol)
   Genes: guaB

37. 1-(5-Phospho-D-ribosyl)-5-amino-4-imidazolecarboxylate carboxy-lyase, EC 4.1.1.21
   H+ + 5'-Phosphoribosyl-4-carboxy-5-aminoimidazole → CO2 + AIR  (cytosol)
   Genes: (TH3_RS14860 and purE) or TH3_RS14860 or purE

38. 2'-Deoxyguanosine 5'-monophosphate phosphohydrolase, EC 3.1.3.5
   H2O + dGMP → Phosphate + Deoxyguanosine  (cytosol)
   Genes: TH3_RS09210

39. dGTP triphosphohydrolase, EC 3.1.5.1
   H2O + dGTP ⇌ Deoxyguanosine + Triphosphate  (cytosol)
   Genes: TH3_RS03385 and TH3_RS02850

40. Allantoate amidinohydrolase, EC 3.5.3.4
   H2O + Allantoate ⇌ Urea + Ureidoglycolate  (cytosol)
   Genes: alc

41. Urea amidohydrolase, EC 3.5.1.5
   H2O + 2 H+ + Urea → CO2 + 2 NH3  (cytosol)
   Genes: (ureC and TH3_RS18530 and TH3_RS18525) or (ureG and TH3_RS18535 and TH3_RS18510 and TH3_RS18515)

42. (S)-ureidoglycolate amidohydrolase (decarboxylating), EC 3.5.1.116, 3.5.3.19
   H2O + 2 H+ + Ureidoglycolate → CO2 + 2 NH3 + Glyoxalate  (cytosol)
   Genes: TH3_RS18665

43. (S)-Ureidoglycolate:NADP+ oxidoreductase, EC 1.1.1.154
   NADP + Ureidoglycolate ⇌ NADPH + H+ + Oxalurate  (cytosol)
   Genes: TH3_RS01070

44. (S)-Ureidoglycolate:NAD+ oxidoreductase, EC 1.1.1.154, 1.1.1.350
   NAD + Ureidoglycolate ⇌ NADH + H+ + Oxalurate  (cytosol)
   Genes: TH3_RS01070

45. rxn04457
   5-Hydroxy-2-oxo-4-ureido-2,5-dihydro-1H-imidazole-5-carboxylate → CO2 + (R)-Allantoin  (cytosol)

46. 5-phosphoribosylamine:diphosphate phospho-alpha-D-ribosyltransferase (glutamate-amidating), EC 2.4.2.14
   H2O + L-Glutamine + PRPP → PPi + L-Glutamate + H+ + 5-Phosphoribosylamine  (cytosol)
   Genes: purF

47. 5-Phospho-D-ribosylamine:glycine ligase (ADP-forming), EC 6.3.4.13
   ATP + Glycine + 5-Phosphoribosylamine → ADP + Phosphate + H+ + GAR  (cytosol)
   Genes: purD

48. ATP:GDP phosphotransferase, EC 2.7.4.6
   ATP + GDP ⇌ ADP + GTP  (cytosol)
   Genes: ndk

49. Adenosine 5'-monophosphate phosphohydrolase, EC 3.1.3.5
   H2O + AMP → Phosphate + Adenosine  (cytosol)
   Genes: TH3_RS09210

50. Adenosine aminohydrolase, EC 3.5.4.4
   H2O + H+ + Adenosine → NH3 + Inosine  (cytosol)
   Genes: TH3_RS11825

51. ATP:(d)GMP phosphotransferase, EC 2.7.4.12, 2.7.4.8
   ATP + H+ + dGMP ⇌ ADP + dGDP  (cytosol)
   Genes: gmk and phnN

52. ATP:dGDP phosphotransferase, EC 2.7.4.6
   ATP + dGDP ⇌ ADP + dGTP  (cytosol)
   Genes: ndk

53. 1-(5-Phosphoribosyl)-5-amino-4-carboxyimidazole:L-aspartate ligase (ADP-forming), EC 6.3.2.6
   ATP + L-Aspartate + 5'-Phosphoribosyl-4-carboxy-5-aminoimidazole → ADP + Phosphate + H+ + SAICAR  (cytosol)
   Genes: purC

54. ATP:IDP phosphotransferase, EC 2.7.4.6
   ATP + IDP ⇌ ADP + ITP  (cytosol)
   Genes: ndk

55. ADPribose ribophosphohydrolase, EC 3.6.1.-, 3.6.1.13, 3.6.1.21
   H2O + ADPribose → AMP + 2 H+ + ribose-5-phosphate  (cytosol)
   Genes: TH3_RS08525

56. 2'-Deoxyadenosine 5'-diphosphate:oxidized-thioredoxin 2'-oxidoreductase, EC 1.17.4.1
   ADP + trdrd → H2O + dADP + trdox  (cytosol)
   Genes: TH3_RS12580 or TH3_RS12585

57. ATP:dAMP phosphotransferase, EC 2.7.4.11, 2.7.4.3
   ATP + H+ + dAMP ⇌ ADP + dADP  (cytosol)
   Genes: TH3_RS06155

58. ATP:dADP phosphotransferase, EC 2.7.4.6
   ATP + dADP ⇌ ADP + dATP  (cytosol)
   Genes: ndk

59. ATP:sulfate adenylyltransferase, EC 2.7.7.4
   ATP + Sulfate ⇌ PPi + APS  (cytosol)
   Genes: cysD or cysN

60. ATP:adenylylsulfate 3'-phosphotransferase, EC 2.7.1.25
   ATP + APS ⇌ ADP + 3-phosphoadenylylsulfate + H+  (cytosol)
   Genes: cysN

61. ATP:GTP 3'-diphosphotransferase, EC 2.7.6.5
   ATP + GTP ⇌ AMP + 2 H+ + Guanosine 5'-triphosphate,3'-diphosphate  (cytosol)
   Genes: TH3_RS10315

62. ATP diphosphate-lyase (cyclizing; 3',5'-cyclic-AMP-forming), EC 4.6.1.1
   ATP → PPi + H+ + cAMP  (cytosol)
   Genes: (TH3_RS15410 and TH3_RS00420 and TH3_RS12815 and TH3_RS08560 and TH3_RS03325 and TH3_RS21100 and TH3_RS08565 and TH3_RS16635 and TH3_RS22205) or (TH3_RS15410 and TH3_RS00420 and TH3_RS12815 and TH3_RS03325 and TH3_RS08560 and TH3_RS21100 and TH3_RS08565 and TH3_RS16635 and TH3_RS22205)

63. 2',3'-Cyclic AMP 3'-nucleotidohydrolase, EC 3.1.4.16
   H2O + 2',3'-Cyclic AMP → H+ + 3'-AMP  (cytosol)
   Genes: TH3_RS17225

64. 2',3'-Cyclic GMP 3'-nucleotidohydrolase, EC 3.1.4.16
   H2O + 2',3'-Cyclic GMP → H+ + Gp  (cytosol)
   Genes: TH3_RS17225

65. 2'-Deoxyadenosine 5'-monophosphate phosphohydrolase, EC 3.1.3.5
   H2O + dAMP → Phosphate + Deoxyadenosine  (cytosol)
   Genes: TH3_RS09210

66. Deoxyadenosine aminohydrolase, EC 3.5.4.4
   H2O + H+ + Deoxyadenosine → NH3 + Deoxyinosine  (cytosol)
   Genes: TH3_RS11825

67. 2'-Deoxyguanosine 5'-diphosphate:oxidized-thioredoxin 2'-oxidoreductase, EC 1.17.4.1
   GDP + trdrd → H2O + dGDP + trdox  (cytosol)
   Genes: TH3_RS12580 or TH3_RS12585

Genes: hpt, TH3_RS09255, purB, xdhB, xdhA, cysN, TH3_RS10315, TH3_RS18665, TH3_RS06155, TH3_RS02360, ade, TH3_RS09210, TH3_RS02980, TH3_RS14860, purE, guaA, TH3_RS01070, alc, TH3_RS02365, TH3_RS08205, purF, ndk, TH3_RS08690, TH3_RS03385, TH3_RS02850, gmk, phnN, gpt, purC, purH, TH3_RS08525, purD, TH3_RS12580, TH3_RS12585, cysD, TH3_RS15410, TH3_RS00420, TH3_RS12815, TH3_RS08560, TH3_RS03325, TH3_RS21100, TH3_RS08565, TH3_RS16635, TH3_RS22205, ureC, TH3_RS18530, TH3_RS18525, ureG, TH3_RS18535, TH3_RS18510, TH3_RS18515, purM, TH3_RS17225, guaB, purL, purS, purQ, TH3_RS18625, purN, TH3_RS11825

Subsystem: Purine metabolism